Drug metabolism in Bacillus cereus BAG1O 1
Subsystem of AGORA2 Bacillus cereus BAG1O 1, a genome-scale metabolic model of Bacillus cereus BAG1O 1, version 2.01. It holds 8 reactions and 9 genes.

reaction | equation | compartment | EC | gene rule | PMID
AC5ASAc: 5-aminosalicylic acid acetylation | 5-Aminosalicylic Acid (Mesalamine) + Acetyl-CoA → N-Acetyl-5-Aminosalicylic Acid + CoA | cytosol | - | 1053167.3.2558_48.peg or 1053167.3.4178_48.peg | -
ALKP_R788e: Glycerone Phosphate Phosphohydrolase (Fostamatinib) | O2 [extracellular space] + R788 (Fostamatinib) [extracellular space] → CO2 [extracellular space] + H+ [cytosol] + phosphate [cytosol] + R406 [extracellular space] | several | - | 1053167.3.4026.peg or 1053167.3.5094.peg | -
CAP_NR: Chloramphenicol Microbiota nitroreduction | Chloramphenicol + H+ + NADPH ⇌ H2O + NADP+ + Nitrosochloramphenicol | cytosol | - | 1053167.3.2987.peg or 1053167.3.4027.peg | -
CZP_NR: Clonazepam Microbiota nitroreduction | Clonazepam + 3 H+ + 3 NADPH ⇌ 7-Aminoclonazepam + 2 H2O + 3 NADP+ | cytosol | - | 1053167.3.2987.peg or 1053167.3.4027.peg | -
DFDCYTDD: Cytidine Deaminase (Gemcitabine) | Gemcitabine + H2O + H+ → 2,2-Difluorodeoxyuridine + Ammonium | cytosol | - | 1053167.3.1761.peg or 1053167.3.5052.peg | -
FCSND: Cytosine Deaminase (5-Fluorocytosine) | 5-Fluorocytosine + H2O + H+ → 5-Fluorouracil + Ammonium | cytosol | - | 1053167.3.5240.peg | -
ISNZDAc: 5-aminosalicylic acid acetylation | Acetyl-CoA + Isoniazid ⇌ N-Acetylisoniazid + CoA | cytosol | - | 1053167.3.2558_48.peg or 1053167.3.4178_48.peg | -
NZP_NR: Nitrazepam Microbiota nitroreduction | 3 H+ + 3 NADPH + Nitrazepam, Benzalin, Neozepam ⇌ 7-Amino Nitrozepam + 2 H2O + 3 NADP+ | cytosol | - | 1053167.3.2987.peg or 1053167.3.4027.peg | -